One subsystem of EMBL GEMs Rahnella aquatilis HX2, a genome-scale metabolic model of Rahnella aquatilis HX2: 50 reactions and 40 genes.
The model file names no subsystems; reactions are grouped by the subsystem or pathway that their identifiers have in BiGG, VMH, KEGG or MetaCyc, so a group may be only a fragment of its pathway.

reaction | equation | compartment | EC | gene rule | PMID
Acetaldehyde reversible transport | Acetaldehyde [extracellular space] <=> Acetaldehyde [cytosol] | several | - | none (spontaneous) | -
N-acetyl-D-mannosamine transport via PTS | Phosphoenolpyruvate [cytosol] + N-Acetyl-D-mannosamine [extracellular space] => N-Acetyl-D-mannosamine 6-phosphate [cytosol] + Pyruvate [cytosol] | several | - | WP_013574432.1 and WP_013574433.1 and WP_013576190.1 and WP_013576191.1 and WP_013576192.1 | -
Pyruvate transport in via proton symport | H+ [extracellular space] + Pyruvate [extracellular space] <=> H+ [cytosol] + Pyruvate [cytosol] | several | - | WP_013577549.1 | -
Adenine transport in via proton symport | Adenine [extracellular space] + H+ [extracellular space] => Adenine [cytosol] + H+ [cytosol] | several | - | WP_015690609.1 | -
2 oxoglutarate reversible transport via symport | 2-Oxoglutarate [extracellular space] + H+ [extracellular space] <=> 2-Oxoglutarate [cytosol] + H+ [cytosol] | several | - | WP_013574070.1 | -
L alanine reversible transport via proton symport | L-Alanine [extracellular space] + H+ [extracellular space] <=> L-Alanine [cytosol] + H+ [cytosol] | several | - | WP_013577073.1 or WP_015690203.1 | -
Aspartate transport via proton symport (2 H) | L-Aspartate [extracellular space] + 2 H+ [extracellular space] => L-Aspartate [cytosol] + 2 H+ [cytosol] | several | - | WP_013573460.1 | -
L-asparate transport via proton symport (3 H) | L-Aspartate [extracellular space] + 3 H+ [extracellular space] => L-Aspartate [cytosol] + 3 H+ [cytosol] | several | - | WP_014411551.1 | -
Benzoate transport (diffusion) | Benzoate [extracellular space] <=> Benzoate [cytosol] | several | - | none (spontaneous) | -
Choline transport via proton symport | Choline [extracellular space] + H+ [extracellular space] <=> Choline [cytosol] + H+ [cytosol] | several | - | WP_013574714.1 | -
CO2 transporter via diffusion | CO2 [extracellular space] <=> CO2 [cytosol] | several | - | none (spontaneous) | -
Deoxyadenosine transport in via proton symport | Deoxyadenosine [extracellular space] + H+ [extracellular space] => Deoxyadenosine [cytosol] + H+ [cytosol] | several | - | WP_013574449.1 | -
Deoxycytidine transport in via proton symport | Deoxycytidine [extracellular space] + H+ [extracellular space] => Deoxycytidine [cytosol] + H+ [cytosol] | several | - | WP_013574449.1 | -
Deoxyuridine transport in via proton symport | Deoxyuridine [extracellular space] + H+ [extracellular space] => Deoxyuridine [cytosol] + H+ [cytosol] | several | - | WP_013574449.1 | -
Ethanolamine transport via diffusion  extracellular | Ethanolamine [extracellular space] <=> Ethanolamine [cytosol] | several | - | WP_013577715.1 | -
Formate transport via diffusion | Formate [extracellular space] <=> Formate [cytosol] | several | - | WP_015689617.1 | -
Fructose transport via PEP:Pyr PTS (f6p generating) | Phosphoenolpyruvate [cytosol] + D-Fructose [extracellular space] => D-Fructose 6-phosphate [cytosol] + Pyruvate [cytosol] | several | - | WP_013574432.1 and WP_013574433.1 and WP_013576190.1 and WP_013576191.1 and WP_013576192.1 | -
L-fucose transport via proton symport | L-Fucose [extracellular space] + H+ [extracellular space] <=> L-Fucose [cytosol] + H+ [cytosol] | several | - | WP_014416553.1 | -
Fumarate transport via proton symport (2 H) | Fumarate [extracellular space] + 2 H+ [extracellular space] => Fumarate [cytosol] + 2 H+ [cytosol] | several | - | WP_013573460.1 | -
Fumarate transport via proton symport (3 H) | Fumarate [extracellular space] + 3 H+ [extracellular space] => Fumarate [cytosol] + 3 H+ [cytosol] | several | - | WP_013575433.1 or WP_014411551.1 | -
D-glucose transport in via proton symport | D-Glucose [extracellular space] + H+ [extracellular space] => D-Glucose [cytosol] + H+ [cytosol] | several | - | WP_013576822.1 | -
Glyceraldehyde facilitated diffusion | D-Glyceraldehyde [extracellular space] <=> D-Glyceraldehyde [cytosol] | several | - | WP_013577586.1 | -
Glycerol transport via channel | Glycerol [cytosol] <=> Glycerol [extracellular space] | several | - | WP_013577586.1 | -
Glycine reversible transport via proton symport | Glycine [extracellular space] + H+ [extracellular space] <=> Glycine [cytosol] + H+ [cytosol] | several | - | WP_013577073.1 or WP_015690203.1 | -
Guanine reversible transport via proton symport | Guanine [extracellular space] + H+ [extracellular space] => Guanine [cytosol] + H+ [cytosol] | several | - | WP_015690609.1 | -
H2O transport via diffusion | H2O [extracellular space] <=> H2O [cytosol] | several | - | WP_015689848.1 (can also be spontaneous) | -
H2St | Hydrogen sulfide [extracellular space] <=> Hydrogen sulfide [cytosol] | several | - | none (spontaneous) | -
Indole transport via proton symport, reversible | H+ [extracellular space] + Indole [extracellular space] <=> H+ [cytosol] + Indole [cytosol] | several | - | WP_013578205.1 | -
Potassium reversible transport  via proton symport | H+ [extracellular space] + Potassium [extracellular space] => H+ [cytosol] + Potassium [cytosol] | several | - | WP_013577421.1 | -
Lactose transport via proton symport | H+ [extracellular space] + Lactose [extracellular space] <=> H+ [cytosol] + Lactose [cytosol] | several | - | WP_013576799.1 | -
L lactate reversible transport via proton symport | H+ [extracellular space] + L-Lactate [extracellular space] <=> H+ [cytosol] + L-Lactate [cytosol] | several | - | WP_013577549.1 | -
L lysine reversible transport via proton symport | H+ [extracellular space] + L-Lysine [extracellular space] => H+ [cytosol] + L-Lysine [cytosol] | several | - | WP_013574668.1 | -
Malate transport via proton symport (2 H) | 2 H+ [extracellular space] + L-Malate [extracellular space] => 2 H+ [cytosol] + L-Malate [cytosol] | several | - | WP_013573460.1 | -
Malate transport via proton symport (3 H) | 3 H+ [extracellular space] + L-Malate [extracellular space] => 3 H+ [cytosol] + L-Malate [cytosol] | several | - | WP_014411551.1 | -
Maltopentaose transport via ABC system | ATP [cytosol] + H2O [cytosol] + Maltopentaose [extracellular space] => ADP [cytosol] + H+ [cytosol] + Maltopentaose [cytosol] + Phosphate [cytosol] | several | - | WP_013573871.1 and WP_013573872.1 and WP_013573873.1 and WP_013573874.1 and WP_013573875.1 | -
Maltotetraose transport via ABC system | ATP [cytosol] + H2O [cytosol] + Maltotetraose [extracellular space] => ADP [cytosol] + H+ [cytosol] + Maltotetraose [cytosol] + Phosphate [cytosol] | several | 3.6.3 | WP_013573871.1 and WP_013573872.1 and WP_013573873.1 and WP_013573874.1 and WP_013573875.1 | -
Sodium proton antiporter  HNA is 11 | Sodium [cytosol] + H+ [extracellular space] => H+ [cytosol] + Sodium [extracellular space] | several | - | WP_013575763.1 or WP_015690533.1 | -
Sodium proton antiporter (H:NA is 1.5) | 2 Sodium [cytosol] + 3 H+ [extracellular space] => 3 H+ [cytosol] + 2 Sodium [extracellular space] | several | - | WP_013575334.1 | -
Ammonia reversible transport | Ammonium [extracellular space] <=> Ammonium [cytosol] | several | - | WP_013576624.1 (can also be spontaneous) | -
O2 transport  diffusion | O2 [extracellular space] <=> O2 [cytosol] | several | - | none (spontaneous) | -
Phosphate reversible transport via symport | H+ [extracellular space] + Phosphate [extracellular space] <=> H+ [cytosol] + Phosphate [cytosol] | several | - | WP_013573526.1 | -
Pantothenate sodium symporter | Sodium [extracellular space] + (R)-Pantothenate [extracellular space] <=> Sodium [cytosol] + (R)-Pantothenate [cytosol] | several | - | WP_015690530.1 | -
L proline reversible transport via proton symport | H+ [extracellular space] + L-Proline [extracellular space] <=> H+ [cytosol] + L-Proline [cytosol] | several | - | WP_013577751.1 | -
Na+/Proline-L symporter | Sodium [extracellular space] + L-Proline [extracellular space] => Sodium [cytosol] + L-Proline [cytosol] | several | - | WP_013575770.1 | -
SO4t4 2 | 2 Sodium [extracellular space] + Sulfate [extracellular space] => 2 Sodium [cytosol] + Sulfate [cytosol] | several | - | WP_013574585.1 | -
Spermidine transport out via proton antiport | Spermidine [cytosol] + H+ [extracellular space] => H+ [cytosol] + Spermidine [extracellular space] | several | - | WP_013576650.1 | -
Succinate transport via proton symport (2 H) | 2 H+ [extracellular space] + Succinate [extracellular space] => 2 H+ [cytosol] + Succinate [cytosol] | several | - | WP_013573460.1 | -
Succintate transport via proton symport (3 H) | 3 H+ [extracellular space] + Succinate [extracellular space] => 3 H+ [cytosol] + Succinate [cytosol] | several | - | WP_014411551.1 | -
Urea transport via facilitate diffusion | Urea [extracellular space] <=> Urea [cytosol] | several | - | WP_013577586.1 | -
Uridine transport in via proton symport | H+ [extracellular space] + Uridine [extracellular space] => H+ [cytosol] + Uridine [cytosol] | several | - | WP_013574449.1 | -

Subsystem: Transport, extracellular